MegaModel for ASV00895 from 2 GCFs (ModelSEED/ProjectNotebooks): Glycine, serine, alanine, and threonine metabolism
Organism: an organism or community that the file does not name
5 reactions and 7 genes.
The model file names no subsystems; reactions are grouped by the subsystem or pathway that their identifiers have in BiGG, VMH, KEGG or MetaCyc, so a group may be only a fragment of its pathway.

reaction | equation | compartment | EC | gene rule | PMID
aspartate kinase, irreversible | L-aspartate + ATP -> 4-Phospho-L-aspartate + ADP | cytosol | - | Curtobacterium_flaccumfaciens_MEB126__.RAST.CDS.3136 | -
glycine hydroxymethyltransferase | L-serine + 5,6,7,8-Tetrahydrofolate -> Glycine + Water + 5,10-Methylenetetrahydrofolate | cytosol | - | Curtobacterium_flaccumfaciens_MEB126__.RAST.CDS.1102 | -
Threonine Aldolase | L-threonine <-> Acetaldehyde + Glycine | cytosol | 4.1.2.5 | Curtobacterium_flaccumfaciens_MEB126__.RAST.CDS.2664 | -
homoserine dehydrogenase (NADH) | L-homoserine + Nicotinamide adenine dinucleotide <-> L-Aspartate 4-semialdehyde + proton + Nicotinamide adenine dinucleotide - reduced | cytosol | 1.1.1.3 | Curtobacterium_flaccumfaciens_MEB126__.RAST.CDS.1295 | -
3-Phospho-D-glycerateNAD+ 2-oxidoreductase | 3-Phospho-D-glycerate + Nicotinamide adenine dinucleotide <-> 3-phosphonatooxypyruvate(3-) + proton + Nicotinamide adenine dinucleotide - reduced | cytosol | 1.1.1.95 | Curtobacterium_flaccumfaciens_MEB126__.RAST.CDS.930 or Curtobacterium_flaccumfaciens_MEB126__.RAST.CDS.630 or Curtobacterium_flaccumfaciens_MEB126__.RAST.CDS.861 | -